Valine, leucine and isoleucine degradation in Fusobacterium ulcerans ATCC 49185
Subsystem of EMBL GEMs Fusobacterium ulcerans ATCC 49185, a genome-scale metabolic model of Fusobacterium ulcerans ATCC 49185. It holds 4 reactions and 2 genes.
The model file names no subsystems; reactions are grouped by the subsystem or pathway that their identifiers have in BiGG, VMH, KEGG or MetaCyc, so a group may be only a fragment of its pathway.

1. 2 Methylprop 2 enoyl CoA  2 Methylbut 2 enoyl CoA, EC 4.2.1.17
   H2O + Trans-2-Methylbut-2-enoyl-CoA <-> (S)-3-Hydroxy-2-methylbutyryl-CoA  (cytosol)
   Genes: C4N20_RS11795 [WP_005976584_1]

2. 3 hydroxyacyl CoA dehydrogenase  2 Methylacetoacetyl CoA, EC 1.1.1.35
   NAD+ + (S)-3-Hydroxy-2-methylbutyryl-CoA <-> H+ + NADH + 2-Methyl-3-acetoacetyl-CoA  (cytosol)

3. 2-Methylacetyl-CoA thiolase, EC 2.3.1.9
   CoA + 2-Methyl-3-acetoacetyl-CoA -> Acetyl-CoA + Propanoyl-CoA  (cytosol)
   Genes: C4N20_RS11790 [WP_005976582_1]

4. 2-oxoisovalerate dehydrogenase (acylating; 3-methyl-2-oxopentanoate), EC 1.2.1.25
   (S)-3-Methyl-2-oxopentanoate + CoA + NAD+ -> CO2 + NADH + 2-Methylbutanoyl-CoA  (cytosol)